output (mishakula-group/BioEMMA_article): L-tryptophan degradation V (side chain pathway)
Organism: an organism or community that the file does not name
46 reactions and 16 genes.

1. Ethanol:NAD+ oxidoreductase (rxn00543_c0), EC 1.1.1.1
   NAD + Ethanol <-> H+ + NADH + Acetaldehyde  (cytosol)
   Genes: GJPNBCKF_01519 or GJPNBCKF_03868

2. Acetaldehyde:NAD+ oxidoreductase (rxn00506_c0), EC 1.2.1.5
   H2O + NAD + Acetaldehyde -> 2 H+ + NADH + Acetate  (cytosol)
   Genes: GJPNBCKF_00715 or GJPNBCKF_01519 or GJPNBCKF_02933 or GJPNBCKF_03039 or GJPNBCKF_03333 or GJPNBCKF_03409 or GJPNBCKF_03979 or GJPNBCKF_04011 or GJPNBCKF_04182

3. Acetaldehyde:NADP+ oxidoreductase (rxn00507_c0), EC 1.2.1.4
   H2O + NADP + Acetaldehyde -> 2 H+ + NADPH + Acetate  (cytosol)
   Genes: GJPNBCKF_00715 or GJPNBCKF_02933 or GJPNBCKF_03039 or GJPNBCKF_03333 or GJPNBCKF_03409 or GJPNBCKF_03979 or GJPNBCKF_04011 or GJPNBCKF_04182

4. 3-aminopropanal:NAD+ oxidoreductase (rxn00653_c0), EC 1.2.1.5
   2 H+ + NADH + beta-Alanine <-> H2O + NAD + 3-Aminopropanal  (cytosol)
   Genes: GJPNBCKF_00715 or GJPNBCKF_01519 or GJPNBCKF_02933 or GJPNBCKF_03039 or GJPNBCKF_03333 or GJPNBCKF_03409 or GJPNBCKF_03979 or GJPNBCKF_04011 or GJPNBCKF_04182

5. Glycerol:NAD+ oxidoreductase (rxn00763_c0), EC 1.1.1.1
   NAD + Glycerol <-> H+ + NADH + D-Glyceraldehyde  (cytosol)
   Genes: GJPNBCKF_00207 or GJPNBCKF_01519 or GJPNBCKF_03512 or GJPNBCKF_03868

6. Retinol:NAD+ oxidoreductase (rxn01530_c0), EC 1.1.1.1
   NAD + Retinol <-> H+ + NADH + Retinal  (cytosol)
   Genes: GJPNBCKF_01519 or GJPNBCKF_02563 or GJPNBCKF_03868

7. Propane-1,3-diol:NAD+ 1-oxidoreductase (rxn01710_c0), EC 1.1.1.1
   H+ + NADH + Propanal <-> NAD + Optal  (cytosol)
   Genes: GJPNBCKF_00851 or GJPNBCKF_01169 or GJPNBCKF_01519 or GJPNBCKF_03040 or GJPNBCKF_03868

8. Phenylethylalcohol:NAD+ oxidoreductase (rxn01902_c0), EC 1.1.1.1
   NAD + 2-phenylethanol <-> H+ + NADH + alpha-Tolualdehyde  (cytosol)
   Genes: GJPNBCKF_01519 or GJPNBCKF_03868

9. Phenylacetaldehyde:NAD+ oxidoreductase (rxn01840_c0), EC 1.2.1.39
   H2O + NAD + alpha-Tolualdehyde <-> H+ + NADH + PACT  (cytosol)
   Genes: GJPNBCKF_00715 or GJPNBCKF_02933 or GJPNBCKF_03039 or GJPNBCKF_03333 or GJPNBCKF_03409 or GJPNBCKF_03979 or GJPNBCKF_04011 or GJPNBCKF_04182

10. Aldehyde:NADP+ oxidoreductase (rxn01841_c0), EC 1.2.1.5
   H2O + NADP + alpha-Tolualdehyde <-> H+ + NADPH + PACT  (cytosol)
   Genes: GJPNBCKF_00715 or GJPNBCKF_02933 or GJPNBCKF_03039 or GJPNBCKF_03333 or GJPNBCKF_03409 or GJPNBCKF_03979 or GJPNBCKF_04011 or GJPNBCKF_04182

11. 3,4-Dihydroxyphenylacetaldehyde:NAD+ oxidoreductase (rxn02364_c0), EC 1.2.1.5
   H2O + NAD + Protocatechuatealdehyde <-> 2 H+ + NADH + Homoprotocatechuate  (cytosol)
   Genes: GJPNBCKF_00715 or GJPNBCKF_01519 or GJPNBCKF_02933 or GJPNBCKF_03039 or GJPNBCKF_03333 or GJPNBCKF_03409 or GJPNBCKF_03979 or GJPNBCKF_04011 or GJPNBCKF_04182

12. 3,4-Dihydroxyphenylacetaldehyde:NADP+ oxidoreductase (rxn02365_c0), EC 1.2.1.5
   H2O + NADP + Protocatechuatealdehyde <-> 2 H+ + NADPH + Homoprotocatechuate  (cytosol)
   Genes: GJPNBCKF_00715 or GJPNBCKF_02933 or GJPNBCKF_03039 or GJPNBCKF_03333 or GJPNBCKF_03409 or GJPNBCKF_03979 or GJPNBCKF_04011 or GJPNBCKF_04182

13. 4-Hydroxyphenylethanol:NAD+ oxidoreductase (rxn02996_c0), EC 1.1.1.1
   NAD + Tyrosol <-> H+ + NADH + 4-Hydroxyphenylacetaldehyde  (cytosol)
   Genes: GJPNBCKF_01519 or GJPNBCKF_03868

14. 4-Hydroxyphenylacetaldehyde:NAD+ oxidoreductase (rxn01943_c0), EC 1.2.1.5
   H2O + NAD + 4-Hydroxyphenylacetaldehyde <-> 2 H+ + NADH + 4-Hydroxyphenylacetate  (cytosol)
   Genes: GJPNBCKF_00715 or GJPNBCKF_02933 or GJPNBCKF_03039 or GJPNBCKF_03333 or GJPNBCKF_03409 or GJPNBCKF_03979 or GJPNBCKF_04011 or GJPNBCKF_04182

15. 4-Hydroxyphenylacetaldehyde:NADP+ oxidoreductase (rxn01944_c0), EC 1.2.1.5
   H2O + NADP + 4-Hydroxyphenylacetaldehyde <-> 2 H+ + NADPH + 4-Hydroxyphenylacetate  (cytosol)
   Genes: GJPNBCKF_00715 or GJPNBCKF_02933 or GJPNBCKF_03039 or GJPNBCKF_03333 or GJPNBCKF_03409 or GJPNBCKF_03979 or GJPNBCKF_04011 or GJPNBCKF_04182

16. rxn03282 (rxn03282_c0), EC 1.1.1.1
   NAD + 5beta-Cholestane-3alpha,7alpha,26-triol <-> H+ + NADH + 3alpha,7alpha-Dihydroxy-5beta-cholestan-26-al  (cytosol)
   Genes: GJPNBCKF_01519 or GJPNBCKF_03868

17. 3,4-Dihydroxyphenylethyleneglycol:NAD+ oxidoreductase (rxn03333_c0), EC 1.1.1.1
   NAD + 3,4-Dihydroxyphenylethyleneglycol <-> H+ + NADH + 3,4-Dihydroxymandelaldehyde  (cytosol)
   Genes: GJPNBCKF_01519 or GJPNBCKF_03868

18. 3,4-Dihydroxymandelaldehyde:NAD+ oxidoreductase (rxn03335_c0), EC 1.2.1.5
   H2O + NAD + 3,4-Dihydroxymandelaldehyde <-> 2 H+ + NADH + Dihydroxymandelic acid  (cytosol)
   Genes: GJPNBCKF_00715 or GJPNBCKF_01519 or GJPNBCKF_02933 or GJPNBCKF_03039 or GJPNBCKF_03333 or GJPNBCKF_03409 or GJPNBCKF_03979 or GJPNBCKF_04011 or GJPNBCKF_04182

19. 3,4-Dihydroxymandelaldehyde:NADP+ oxidoreductase (rxn03336_c0), EC 1.2.1.5
   H2O + NADP + 3,4-Dihydroxymandelaldehyde <-> 2 H+ + NADPH + Dihydroxymandelic acid  (cytosol)
   Genes: GJPNBCKF_00715 or GJPNBCKF_02933 or GJPNBCKF_03039 or GJPNBCKF_03333 or GJPNBCKF_03409 or GJPNBCKF_03979 or GJPNBCKF_04011 or GJPNBCKF_04182

20. 3-Methoxy-4-hydroxyphenylacetaldehyde:NAD+ oxidoreductase (rxn03340_c0), EC 1.2.1.5
   H2O + NAD + 3-Methoxy-4-hydroxyphenylacetaldehyde <-> 2 H+ + NADH + Homovanillate  (cytosol)
   Genes: GJPNBCKF_00715 or GJPNBCKF_02933 or GJPNBCKF_03039 or GJPNBCKF_03333 or GJPNBCKF_03409 or GJPNBCKF_03979 or GJPNBCKF_04011 or GJPNBCKF_04182

21. 3-Methoxy-4-hydroxyphenylacetaldehyde:NADP+ oxidoreductase (rxn03341_c0), EC 1.2.1.5
   H2O + NADP + 3-Methoxy-4-hydroxyphenylacetaldehyde <-> 2 H+ + NADPH + Homovanillate  (cytosol)
   Genes: GJPNBCKF_00715 or GJPNBCKF_02933 or GJPNBCKF_03039 or GJPNBCKF_03333 or GJPNBCKF_03409 or GJPNBCKF_03979 or GJPNBCKF_04011 or GJPNBCKF_04182

22. 3-Methoxy-4-hydroxyphenylglycolaldehyde:NAD+ oxidoreductase (rxn03343_c0), EC 1.2.1.5
   H2O + NAD + 3-Methoxy-4-hydroxyphenylglycolaldehyde <-> 2 H+ + NADH + Vanillylmandelic acid  (cytosol)
   Genes: GJPNBCKF_00715 or GJPNBCKF_01519 or GJPNBCKF_02933 or GJPNBCKF_03039 or GJPNBCKF_03333 or GJPNBCKF_03409 or GJPNBCKF_03979 or GJPNBCKF_04011 or GJPNBCKF_04182

23. 3-Methoxy-4-hydroxyphenylglycolaldehyde:NADP+ oxidoreductase (rxn03344_c0), EC 1.2.1.5
   H2O + NADP + 3-Methoxy-4-hydroxyphenylglycolaldehyde <-> 2 H+ + NADPH + Vanillylmandelic acid  (cytosol)
   Genes: GJPNBCKF_00715 or GJPNBCKF_02933 or GJPNBCKF_03039 or GJPNBCKF_03333 or GJPNBCKF_03409 or GJPNBCKF_03979 or GJPNBCKF_04011 or GJPNBCKF_04182

24. 3-Methylimidazole acetaldehyde:NAD+ oxidoreductase (rxn03400_c0), EC 1.2.1.5
   H2O + NAD + Methylimidazoleacetaldehyde <-> 2 H+ + NADH + Methylimidazoleacetate  (cytosol)
   Genes: GJPNBCKF_00715 or GJPNBCKF_02933 or GJPNBCKF_03039 or GJPNBCKF_03333 or GJPNBCKF_03409 or GJPNBCKF_03979 or GJPNBCKF_04011 or GJPNBCKF_04182

25. 3-Methylbutanol:NAD(P) oxidoreductase (rxn03955_c0), EC 1.1.1.1
   NAD + Isoamyl alcohol <-> H+ + NADH + 3-Methylbutanal  (cytosol)
   Genes: GJPNBCKF_01519 or GJPNBCKF_03868

26. 1-hydroxymethylnaphthalene:NAD+ oxidoreductase (rxn04726_c0), EC 1.1.1.1
   NAD + 1-Naphthalenemethanol <-> H+ + NADH + 1-Naphthaldehyde  (cytosol)
   Genes: GJPNBCKF_01519 or GJPNBCKF_03868

27. (2-naphthyl)methanol:NAD+ oxidoreductase (rxn04736_c0), EC 1.1.1.1
   NAD + (2-Naphthyl)methanol <-> H+ + NADH + 2-Naphthaldehyde  (cytosol)
   Genes: GJPNBCKF_01519 or GJPNBCKF_03868

28. Chloral:NAD(P)+ oxidoreductase (rxn04907_c0), EC 1.2.1.5
   NAD + Chloral hydrate -> 2 H+ + NADH + Trichloroacetate  (cytosol)
   Genes: GJPNBCKF_00715 or GJPNBCKF_02933 or GJPNBCKF_03039 or GJPNBCKF_03333 or GJPNBCKF_03409 or GJPNBCKF_03979 or GJPNBCKF_04011 or GJPNBCKF_04182

29. Trichloroethanol:NAD+ oxidoreductase (rxn04908_c0), EC 1.1.1.1
   H+ + NADH + Chloral hydrate -> H2O + NAD + Trichloroethanol  (cytosol)
   Genes: GJPNBCKF_01519 or GJPNBCKF_03868

30. aldehyde dehydrogenase [NAD(P)+] (rxn08111_c0), EC 1.2.1.5
   H2O + NAD + Butanal -> 2 H+ + NADH + Butyrate  (cytosol)
   Genes: GJPNBCKF_00715 or GJPNBCKF_02933 or GJPNBCKF_03039 or GJPNBCKF_03333 or GJPNBCKF_03409 or GJPNBCKF_03979 or GJPNBCKF_04011 or GJPNBCKF_04182

31. aldehyde dehydrogenase (indole-3-acetaldehyde, NADP), mitochondrial (rxn09882_c0), EC 1.2.1.5
   H2O + NADP + Indoleacetaldehyde <-> 2 H+ + NADPH + Indoleacetate  (cytosol)
   Genes: GJPNBCKF_00715 or GJPNBCKF_02933 or GJPNBCKF_03039 or GJPNBCKF_03333 or GJPNBCKF_03409 or GJPNBCKF_03979 or GJPNBCKF_04011 or GJPNBCKF_04182

32. aldehyde dehydrogenase [NAD(P)+] (rxn09956_c0), EC 1.2.1.5
   H2O + NAD + Decanal <-> 2 H+ + NADH + Decanoate  (cytosol)
   Genes: GJPNBCKF_00715 or GJPNBCKF_02933 or GJPNBCKF_03039 or GJPNBCKF_03333 or GJPNBCKF_03409 or GJPNBCKF_03979 or GJPNBCKF_04011 or GJPNBCKF_04182

33. aldehyde dehydrogenase [NAD(P)+] (rxn09958_c0), EC 1.2.1.5
   H2O + NAD + Dodecanal <-> 2 H+ + NADH + ddca  (cytosol)
   Genes: GJPNBCKF_00715 or GJPNBCKF_02933 or GJPNBCKF_03039 or GJPNBCKF_03333 or GJPNBCKF_03409 or GJPNBCKF_03979 or GJPNBCKF_04011 or GJPNBCKF_04182

34. aldehyde dehydrogenase [NAD(P)+] (rxn09960_c0), EC 1.2.1.5
   H2O + NAD + tetradecanal <-> 2 H+ + NADH + Myristic acid  (cytosol)
   Genes: GJPNBCKF_00715 or GJPNBCKF_02933 or GJPNBCKF_03039 or GJPNBCKF_03333 or GJPNBCKF_03409 or GJPNBCKF_03979 or GJPNBCKF_04011 or GJPNBCKF_04182

35. aldehyde dehydrogenase [NAD(P)+] (rxn09972_c0), EC 1.2.1.5
   H2O + NAD + pentanal <-> 2 H+ + NADH + Valerate  (cytosol)
   Genes: GJPNBCKF_00715 or GJPNBCKF_02933 or GJPNBCKF_03039 or GJPNBCKF_03333 or GJPNBCKF_03409 or GJPNBCKF_03979 or GJPNBCKF_04011 or GJPNBCKF_04182

36. aldehyde dehydrogenase [NAD(P)+] (rxn09973_c0), EC 1.2.1.5
   H2O + NAD + hexanal <-> 2 H+ + NADH + Hexanoate  (cytosol)
   Genes: GJPNBCKF_00715 or GJPNBCKF_02933 or GJPNBCKF_03039 or GJPNBCKF_03333 or GJPNBCKF_03409 or GJPNBCKF_03979 or GJPNBCKF_04011 or GJPNBCKF_04182

37. aldehyde dehydrogenase [NAD(P)+] (rxn09974_c0), EC 1.2.1.5
   H2O + NAD + Heptanal <-> 2 H+ + NADH + HPA  (cytosol)
   Genes: GJPNBCKF_00715 or GJPNBCKF_02933 or GJPNBCKF_03039 or GJPNBCKF_03333 or GJPNBCKF_03409 or GJPNBCKF_03979 or GJPNBCKF_04011 or GJPNBCKF_04182

38. aldehyde dehydrogenase [NAD(P)+] (rxn09977_c0), EC 1.2.1.5
   H2O + NAD + nonanal <-> 2 H+ + NADH + Nonanoate  (cytosol)
   Genes: GJPNBCKF_00715 or GJPNBCKF_02933 or GJPNBCKF_03039 or GJPNBCKF_03333 or GJPNBCKF_03409 or GJPNBCKF_03979 or GJPNBCKF_04011 or GJPNBCKF_04182

39. alcophosphamide:NAD+ oxidoreductase (rxn11809_c0), EC 1.1.1.1
   H+ + NADH + Aldophosphamide <-> NAD + Alcophosphamide  (cytosol)
   Genes: GJPNBCKF_01519 or GJPNBCKF_03868

40. carboxyphosphamide:NAD+ oxidoreductase (rxn11810_c0), EC 1.2.1.5
   H2O + NAD + Aldophosphamide <-> 2 H+ + NADH + Carboxyphosphamide  (cytosol)
   Genes: GJPNBCKF_00715 or GJPNBCKF_02933 or GJPNBCKF_03039 or GJPNBCKF_03333 or GJPNBCKF_03409 or GJPNBCKF_03979 or GJPNBCKF_04011 or GJPNBCKF_04182

41. carboxyphosphamide:NADP+ oxidoreductase (rxn11811_c0), EC 1.2.1.5
   H2O + NADP + Aldophosphamide <-> 2 H+ + NADPH + Carboxyphosphamide  (cytosol)
   Genes: GJPNBCKF_00715 or GJPNBCKF_02933 or GJPNBCKF_03039 or GJPNBCKF_03333 or GJPNBCKF_03409 or GJPNBCKF_03979 or GJPNBCKF_04011 or GJPNBCKF_04182

42. 2-phenyl-1,3-propanediol monocarbamate:NAD+ oxidoreductase (rxn11834_c0), EC 1.1.1.1
   NAD + 2-Phenyl-1,3-propanediol monocarbamate <-> H+ + NADH + 3-Carbamoyl-2-phenylpropionaldehyde  (cytosol)
   Genes: GJPNBCKF_01519 or GJPNBCKF_03868

43. 3-carbamoyl-2-phenylpropionaldehyde:NAD+ oxidoreductase (rxn11835_c0), EC 1.2.1.5
   H2O + NAD + 3-Carbamoyl-2-phenylpropionaldehyde <-> 2 H+ + NADH + 3-Carbamoyl-2-phenylpropionic acid  (cytosol)
   Genes: GJPNBCKF_00715 or GJPNBCKF_02933 or GJPNBCKF_03039 or GJPNBCKF_03333 or GJPNBCKF_03409 or GJPNBCKF_03979 or GJPNBCKF_04011 or GJPNBCKF_04182

44. 4-hydroxy-5-phenyltetrahydro-1,3-oxazin-2-one:NAD+ oxidoreductase (rxn11838_c0), EC 1.1.1.1
   NAD + 4-Hydroxy-5-phenyltetrahydro-1,3-oxazin-2-one <-> H+ + NADH + 5-Phenyl-1,3-oxazinane-2,4-dione  (cytosol)
   Genes: GJPNBCKF_01519 or GJPNBCKF_03868

45. trans-3-Chloro-2-propene-1-ol:NAD+ oxidoreductase (rxn14054_c0), EC 1.1.1.1
   NAD + trans-3-Chloro-2-propene-1-ol <-> H+ + NADH + 3-Chloroallyl aldehyde  (cytosol)
   Genes: GJPNBCKF_01519 or GJPNBCKF_03868

46. cis-3-Chloro-2-propene-1-ol:NAD+ oxidoreductase (rxn14089_c0), EC 1.1.1.1
   NAD + cis-3-Chloro-2-propene-1-ol <-> H+ + NADH + cis-3-Chloroallyl aldehyde  (cytosol)
   Genes: GJPNBCKF_01519 or GJPNBCKF_03868

Genes: GJPNBCKF_00715, GJPNBCKF_01519, GJPNBCKF_02933, GJPNBCKF_03039, GJPNBCKF_03333, GJPNBCKF_03409, GJPNBCKF_03979, GJPNBCKF_04011, GJPNBCKF_04182, GJPNBCKF_03868, GJPNBCKF_00207, GJPNBCKF_03512, GJPNBCKF_02563, GJPNBCKF_00851, GJPNBCKF_01169, GJPNBCKF_03040